One subsystem of SRR9205686.asm1 (Gibbons-Lab/2021_microbiome_course_data), a genome-scale metabolic model of an organism or community that the file does not name: 12 reactions and 7 genes.
The model file names no subsystems; reactions are grouped by the subsystem or pathway that their identifiers have in BiGG, VMH, KEGG or MetaCyc, so a group may be only a fragment of its pathway.

1. DGTP:pyruvate 2-O-phosphotransferase, cytosol, EC 2.7.1.40
   DGDP + H+ + Phosphoenolpyruvate -> DGTP + Pyruvate  (cytosol)
   Genes: k141_70_281
   Rhea 30791, 30792; KEGG R01858; MetaNetX MNXR95613

2. Allantoin transport in via proton symport
   Allantoin [extracellular space] + H+ [extracellular space] -> Allantoin [cytosol] + H+ [cytosol]
   MetaNetX MNXR95770

3. ANTDR
   ATP + Reduced FMN -> DATP + FMN C17H19N4O9P + H2O  (cytosol)
   Genes: k141_24_124

4. AP3S
   ADP + ATP + 4 H+ -> P1,P3-Bis(5-adenosyl) triphosphate + Diphosphate  (cytosol)
   Genes: k141_24_34

5. TPHAP
   H2O + P1,P3-Bis(5-adenosyl) triphosphate -> ADP + AMP + 5 H+  (cytosol)

6. ATAH_1
   Allantoate + H2O <-> (-)-Ureidoglycolate + Urea  (cytosol)

7. Deoxyguanosine kinase, EC 2.7.1.113, 2.7.1.145, 2.7.1.74
   ATP + Deoxyguanosine -> ADP + DGMP + H+  (cytosol)
   Genes: k141_24_109
   Rhea 19201, 19202; KEGG R01967; MetaNetX MNXR97323

8. GDPDPKE
   ATP + GTP + 6 H+ -> AMP + PppGpp  (cytosol)
   Genes: k141_56_165

9. PPGPPDPE
   H2O + PppGpp -> GTP + 7 H+ + Diphosphate  (cytosol)
   Genes: k141_56_165

10. Nucleoside diphosphate kinase  ATPIDP, EC 2.7.4.6
   ATP + IDP <-> ADP + ITP  (cytosol)
   Genes: k141_21_262 or k141_52_49
   Rhea 30347, 30348; KEGG R00722; MetaNetX MNXR101941

11. RNTR2_2
   Reduced FMN + GTP -> DGTP + FMN C17H19N4O9P + H2O  (cytosol)
   Genes: k141_24_124

12. DATP:pyruvate O2-phosphotransferase Purine metabolism EC:2.7.1.40
   DADP + H+ + Phosphoenolpyruvate -> DATP + Pyruvate  (cytosol)
   Genes: k141_70_281
   Rhea 30727, 30728; KEGG R01138; MetaNetX MNXR97145

Subsystem: Purine metabolism